33036.3 (emmamglass/ProbioticsAndWomensHealth): Aminobenzoate degradation
Organism: Anaerococcus tetradius
3 reactions and 4 genes.
The model file names no subsystems; reactions are grouped by the subsystem or pathway that their identifiers have in BiGG, VMH, KEGG or MetaCyc, so a group may be only a fragment of its pathway.
The model names genes by KEGG entries, such as apr:Apre_0986. These are probably homologs, not this organism's own genes.

1. Benzoyl phosphate phosphohydrolase (rxn01034_c), EC 3.6.1.7
   Benzoyl phosphate + H2O => Benzoate + Phosphate + H+  (cytosol)
   Genes: apr:Apre_0986

2. Acylamide aminohydrolase (rxn03869_c), EC 3.5.1.4
   Benzamide + H2O => NH3 + Benzoate  (cytosol)
   Genes: lagg:B0E33_10030 or vei:Veis_0353

3. (S)-2-Hydroxy-2-Phenylacetate:Acceptor 2-Oxidoreductase (rxn07479_c), EC 1.1.99.31
   (S)-Mandelate + FMN <=> Benzoylformate + FMNH2  (cytosol)
   Genes: bhm:D558_0941